De Novo Triacylglycerol Biosynthesis TG(a-21:0/20:0/10:0) (SMP0038126, PW039030)

Organism: Homo sapiens
Category: Metabolic

Description:
A triglyceride (TG, triacylglycerol, TAG, or triacylglyceride) is an ester derived from glycerol and three fatty acids. Triglycerides are the main constituents of body fat in humans and other animals, as well as vegetable fat. They are also present in the blood to enable the bidirectional transference of adipose fat and blood glucose from the liver, and are a major component of human skin oils. (Wikipedia) De novo biosynthesis of triglycerides is also known as the phosphatidic acid pathway, and it is mainly associated with the liver and adipose tissue. All membrane-localized enzymes are coloured dark green in the image. First, dihydroxyacetone phosphate (or glycerone phosphate) from glycolysis is used by the cytosolic enzyme glycerol-3-phosphate dehydrogenase [NAD(+)] to synthesize sn-glycerol 3-phosphate. Second, the mitochondrial outer membrane enzyme glycerol-3-phosphate acyltransferase esterifies an acyl-group to the sn-1 position of sn-glycerol 3-phosphate to form 1-acyl-sn-glycerol 3-phosphate (lysophosphatidic acid or LPA). The next three steps are localized to the endoplasmic reticulum membrane. The enzyme 1-acyl-sn-glycerol-3-phosphate acyltransferase converts LPA into phosphatidic acid (1,2-diacyl-sn-glycerol 3-phosphate) by esterifying an acyl-group to the sn-2 position of the glycerol backbone. Next, magnesium-dependent phosphatidate phosphatase catalyzes the conversion of phosphatidic acid into diacylglycerol. Last, the enzyme diacylglycerol O-acyltransferase synthesizes triacylglycerol from diacylglycerol and a fatty acyl-CoA.

Proteins:
Glycerol-3-phosphate acyltransferase 1, mitochondrial (GPAM, Q9HCL2); Glycerol-3-phosphate dehydrogenase [NAD(+)], cytoplasmic (GPD1, P21695); 1-acyl-sn-glycerol-3-phosphate acyltransferase alpha (AGPAT1, Q99943); Diacylglycerol O-acyltransferase 1 (DGAT1, O75907); Phosphatidate phosphatase LPIN1 (LPIN1, Q14693)

Metabolites:
Anteisoheneicosanoyl-CoA; Coenzyme A; DG(a-21:0/20:0/0:0); Decanoyl-CoA; Dihydroxyacetone phosphate; Eicosanoyl-CoA; Glycerol 3-phosphate; Hydrogen Ion; LPA(a-21:0/0:0); NAD; NADH; PA(a-21:0/20:0); Phosphate; TG(a-21:0/20:0/10:0); Water

Reactions and transport:
1. NADH + Dihydroxyacetone phosphate + Hydrogen Ion => NAD + Glycerol 3-phosphate; catalyst: Glycerol-3-phosphate dehydrogenase [NAD(+)], cytoplasmic (GPD1)
2. Anteisoheneicosanoyl-CoA + Glycerol 3-phosphate => Coenzyme A + LPA(a-21:0/0:0); catalyst: Glycerol-3-phosphate acyltransferase 1, mitochondrial (GPAM)
3. Eicosanoyl-CoA + LPA(a-21:0/0:0) => Coenzyme A + PA(a-21:0/20:0); catalyst: 1-acyl-sn-glycerol-3-phosphate acyltransferase alpha (AGPAT1)
4. Water + PA(a-21:0/20:0) => DG(a-21:0/20:0/0:0) + Phosphate; catalyst: Phosphatidate phosphatase LPIN1 (LPIN1)
5. DG(a-21:0/20:0/0:0) + Decanoyl-CoA => Coenzyme A + TG(a-21:0/20:0/10:0); catalyst: Diacylglycerol O-acyltransferase 1 (DGAT1)

Linked pathways:
Glycolysis via Dihydroxyacetone phosphate

References:
PMID 18238778, PMID 21873652, PMID 16214399, PMID 8944226, PMID 24549054, PMID 7772607, PMID 14702039, PMID 17974005